pyruvate fermentation to acetate IV in Roseburia hominis
Subsystem of Generated by homology with MetaCyc database (JunGeng/Microbiota-D3), a genome-scale metabolic model of Roseburia hominis. It holds 3 reactions and 3 genes.

reaction | equation | compartment | EC | gene rule | PMID
acetate kinase | acetate + ATP <-> acetyl phosphate + ADP | system | 2.7.2.1 | WP_014080123.1 | -
phosphate acetyltransferase;phosphotransacetylase | acetyl-CoA + phosphate <-> acetyl phosphate + CoA | system | 2.3.1.8 | WP_014080951.1 | -
pyruvate formate-lyase;pyruvate formate lyase | acetyl-CoA + formate <-> CoA + pyruvate | system | 2.3.1.54 | WP_014078605.1 | -